Cardiolipin Biosynthesis CL(18:0/20:3(11Z,14Z,17Z)/14:0/16:1(9Z)) (SMP0213179)

Organism: Homo sapiens
Category: Metabolite Pathway / Metabolic

Summary:
Cardiolipin (CL) is an important component of the inner mitochondrial membrane where it constitutes about 20% of the total lipid composition. It is essential for the optimal function of numerous enzymes that are involved in mitochondrial energy metabolism (Wikipedia). Cardiolipin biosynthesis occurs mainly in the mitochondria, but there also exists an alternative synthesis route for CDP-diacylglycerol that takes place in the endoplasmic reticulum. This second route may supplement this pathway. All membrane-localized enzymes are coloured dark green in the image. First, dihydroxyacetone phosphate (or glycerone phosphate) from glycolysis is used by the cytosolic enzyme glycerol-3-phosphate dehydrogenase [NAD(+)] to synthesize sn-glycerol 3-phosphate. Second, the mitochondrial outer membrane enzyme glycerol-3-phosphate acyltransferase esterifies an acyl-group to the sn-1 position of sn-glycerol 3-phosphate to form 1-acyl-sn-glycerol 3-phosphate (lysophosphatidic acid or LPA). Third, the enzyme 1-acyl-sn-glycerol-3-phosphate acyltransferase converts LPA into phosphatidic acid (PA or 1,2-diacyl-sn-glycerol 3-phosphate) by esterifying an acyl-group to the sn-2 position of the glycerol backbone. PA is then transferred to the inner mitochondrial membrane to continue cardiolipin synthesis. Fourth, magnesium-dependent phosphatidate cytidylyltransferase catalyzes the conversion of PA into CDP-diacylglycerol. Fifth, CDP-diacylglycerol--glycerol-3-phosphate 3-phosphatidyltransferase synthesizes phosphatidylglycerophosphate (PGP). Sixth, phosphatidylglycerophosphatase and protein-tyrosine phosphatase dephosphorylates PGP to form phosphatidylglycerol (PG). Last, cardiolipin synthase catalyzes the synthesis of cardiolipin by transferring a phosphatidyl group from a second CDP-diacylglycerol to PG. It requires a divalent metal cation cofactor.

Reactions among these elements:
1. Dihydroxyacetone phosphate + NADH => Glycerol 3-phosphate + NAD; catalysed by Glycerol-3-phosphate dehydrogenase [NAD(+)], cytoplasmic (GPD1)

Proteins:
Glycerol-3-phosphate dehydrogenase [NAD(+)], cytoplasmic (GPD1, P21695); 1-Acyl-sn-glycerol-3-phosphate acyltransferase epsilon (AGPAT5, Q9NUQ2); Phosphatidate cytidylyltransferase 2 (CDS2, O95674); CDP-diacylglycerol--glycerol-3-phosphate 3-phosphatidyltransferase, mitochondrial (PGS1, Q32NB8); Phosphatidylglycerophosphatase and protein-tyrosine phosphatase 1 (PTPMT1, Q8WUK0); Cardiolipin synthase (CRLS1, Q9UJA2); Glycerol-3-phosphate acyltransferase

Genes in the diagram:
GPAM

Metabolites:
CDP-DG(14:0/16:1(9Z)); Coenzyme A; Cytidine monophosphate; Cytidine triphosphate; Dihydroxyacetone phosphate; Eicosatrienoyl-CoA; Glycerol 3-phosphate; Heptadecanoyl-CoA; Hydrogen Ion; LysoPA(18:0/0:0); NAD; NADH; PG(16:0/16:0); Phosphate; Pyrophosphate; Water

References:
PMID 16678169, PMID 21173190, PMID 22409430, PMID 18238778, PMID 24549054, PMID 7772607, PMID 14702039, PMID 17974005